One subsystem of blankName (saracardoso/Metabolic_Models), a genome-scale metabolic model of Homo sapiens: 572 reactions and 55 genes (part 2 of 4).

143. efflux of 2-hydroxy-atorvastatin-acid into bile
   ATP [cytosol] + H2O [cytosol] + 2-hydroxy-atorvastatin-acid / ortho-hydroxy-atorvastatin acid [cytosol] -> ADP [cytosol] + H+ [cytosol] + Pi [cytosol] + 2-hydroxy-atorvastatin-acid / ortho-hydroxy-atorvastatin acid [extracellular]
   Genes: ABCC2 or ABCB1
   Evidence: PMID 17470524, 16258024 Closed in the default model.

144. uptake of 2-hydroxy-atorvastatin-acid into hepatocytes
   HCO3- [cytosol] + 2-hydroxy-atorvastatin-acid / ortho-hydroxy-atorvastatin acid [extracellular] -> HCO3- [extracellular] + 2-hydroxy-atorvastatin-acid / ortho-hydroxy-atorvastatin acid [cytosol]
   Genes: SLCO1B1 or SLCO2B1 Closed in the default model.

145. efflux of 2-hydroxy-atorvastatin-acid into portal blood
   2-hydroxy-atorvastatin-acid / ortho-hydroxy-atorvastatin acid [cytosol] -> 2-hydroxy-atorvastatin-acid / ortho-hydroxy-atorvastatin acid [extracellular]
   Evidence: PMID 14531725, 9804052, 12036392, 18720283 Closed in the default model.

146. efflux of 2-hydroxy-atorvastatin-lactone into bile
   ATP [cytosol] + H2O [cytosol] + 2-hydroxy-atorvastatin-lactone / ortho-hydroxy-atorvastatin lactone [cytosol] -> ADP [cytosol] + H+ [cytosol] + Pi [cytosol] + 2-hydroxy-atorvastatin-lactone / ortho-hydroxy-atorvastatin lactone [extracellular]
   Genes: ABCC2 or ABCB1
   Evidence: PMID 17470524, 16258024 Closed in the default model.

147. uptake of 2-hydroxy-atorvastatin-lactone into hepatocytes
   HCO3- [cytosol] + 2-hydroxy-atorvastatin-lactone / ortho-hydroxy-atorvastatin lactone [extracellular] -> HCO3- [extracellular] + 2-hydroxy-atorvastatin-lactone / ortho-hydroxy-atorvastatin lactone [cytosol]
   Genes: SLCO1B1 or SLCO2B1 Closed in the default model.

148. efflux of 2-hydroxy-atorvastatin-lactone into portal blood
   2-hydroxy-atorvastatin-lactone / ortho-hydroxy-atorvastatin lactone [cytosol] -> 2-hydroxy-atorvastatin-lactone / ortho-hydroxy-atorvastatin lactone [extracellular]
   Evidence: PMID 14531725, 9804052, 12036392, 18720283 Closed in the default model.

149. oxidation of atorvastatin acid to 4-hydroxy-atorvastatin-acid in hepatocytes, EC 1.14.13.-, 1.14.14.1
   H+ + NADPH + O2 + atorvastatin-acid -> H2O + NADP+ + 4-hydroxy-atorvastatin-acid / para-hydroxy-atorvastatin acid  (endoplasmic reticulum)
   Genes: CYP3A5 or CYP2C8 or CYP3A4
   Evidence: PMID 14531725, 9804052, 12036392, 15998357, 16388406, 18720283 Closed in the default model.

150. 4HATVACIDitr
   4-hydroxy-atorvastatin-acid / para-hydroxy-atorvastatin acid [endoplasmic reticulum] -> 4-hydroxy-atorvastatin-acid / para-hydroxy-atorvastatin acid [cytosol] Closed in the default model.

151. efflux of 4-hydroxy-atorvastatin-acid into bile
   ATP [cytosol] + H2O [cytosol] + 4-hydroxy-atorvastatin-acid / para-hydroxy-atorvastatin acid [cytosol] -> ADP [cytosol] + H+ [cytosol] + Pi [cytosol] + 4-hydroxy-atorvastatin-acid / para-hydroxy-atorvastatin acid [extracellular]
   Genes: ABCC2 or ABCB1
   Evidence: PMID 17470524, 16258024 Closed in the default model.

152. uptake of 4-hydroxy-atorvastatin-acid into hepatocytes
   HCO3- [cytosol] + 4-hydroxy-atorvastatin-acid / para-hydroxy-atorvastatin acid [extracellular] -> HCO3- [extracellular] + 4-hydroxy-atorvastatin-acid / para-hydroxy-atorvastatin acid [cytosol]
   Genes: SLCO1B1 or SLCO2B1 Closed in the default model.

153. efflux of 4-hydroxy-atorvastatin-acid into portal blood
   4-hydroxy-atorvastatin-acid / para-hydroxy-atorvastatin acid [cytosol] -> 4-hydroxy-atorvastatin-acid / para-hydroxy-atorvastatin acid [extracellular]
   Evidence: PMID 14531725, 9804052, 12036392, 18720283 Closed in the default model.

154. conversion of 4-hydroxy-atorvastatin-lactone to its acid form in hepatocytes
   ATP + 4-hydroxy-atorvastatin-acid / para-hydroxy-atorvastatin acid -> AMP + PPi + 4-hydroxy-atorvastatin-lactone / para-hydroxy-atorvastatin lactone  (cytosol)
   Evidence: PMID 11038166, 14531725, 11950779 Closed in the default model.

155. conversion of 4-hydroxy-atorvastatin-lactone to its acid form in hepatocytes, EC 3.1.1.2
   H2O + 4-hydroxy-atorvastatin-lactone / para-hydroxy-atorvastatin lactone -> H+ + 4-hydroxy-atorvastatin-acid / para-hydroxy-atorvastatin acid  (cytosol)
   Genes: PON3
   Evidence: PMID 11038166, 14531725, 11950779 Closed in the default model.

156. efflux of 4-hydroxy-atorvastatin-lactone into bile
   ATP [cytosol] + H2O [cytosol] + 4-hydroxy-atorvastatin-lactone / para-hydroxy-atorvastatin lactone [cytosol] -> ADP [cytosol] + H+ [cytosol] + Pi [cytosol] + 4-hydroxy-atorvastatin-lactone / para-hydroxy-atorvastatin lactone [extracellular]
   Genes: ABCC2 or ABCB1
   Evidence: PMID 17470524, 16258024 Closed in the default model.

157. uptake of 4-hydroxy-atorvastatin-lactone into hepatocytes
   HCO3- [cytosol] + 4-hydroxy-atorvastatin-lactone / para-hydroxy-atorvastatin lactone [extracellular] -> HCO3- [extracellular] + 4-hydroxy-atorvastatin-lactone / para-hydroxy-atorvastatin lactone [cytosol]
   Genes: SLCO1B1 or SLCO2B1 Closed in the default model.

158. efflux of 4-hydroxy-atorvastatin-lactone into portal blood
   4-hydroxy-atorvastatin-lactone / para-hydroxy-atorvastatin lactone [cytosol] -> 4-hydroxy-atorvastatin-lactone / para-hydroxy-atorvastatin lactone [extracellular]
   Evidence: PMID 14531725, 9804052, 12036392, 18720283 Closed in the default model.

159. glucuronidation of atorvastatin to atorvastatin acyl glucuronide (G2) in hepatocytes, EC 2.4.1.17
   UDP-glucuronate + atorvastatin-acid -> UDP + atorvastatin-acyl-glucuronide / G2  (endoplasmic reticulum)
   Genes: UGT2B7 or UGT1A1 or UGT1A8 or UGT1A3 or UGT1A4
   Evidence: PMID 17470524 Closed in the default model.

160. spontaneous conversion of glucuronide (G2) to lactone form of atorvastatin
   atorvastatin-acyl-glucuronide / G2 -> glucuronate + atorvastatin-lactone  (endoplasmic reticulum)
   Evidence: PMID 17470524 Closed in the default model.

161. oxidation of atorvastatin lactone to 2-hydroxy-atorvastatin-lactone in hepatocytes, EC 1.14.13.-, 1.14.14.1
   H+ + NADPH + O2 + atorvastatin-lactone -> H2O + NADP+ + 2-hydroxy-atorvastatin-lactone / ortho-hydroxy-atorvastatin lactone  (endoplasmic reticulum)
   Genes: CYP3A5 or CYP3A4
   Evidence: PMID 14531725, 9804052, 12036392, 15998357, 16388406, 18720283 Closed in the default model.

162. glucuronidation of 2-hydroxy-atorvastatin-lactone in hepatocytes, EC 2.4.1.17
   UDP-glucuronate + 2-hydroxy-atorvastatin-lactone / ortho-hydroxy-atorvastatin lactone -> H+ + UDP + 2-hydroxy-atorvastatin-lactone-glucuronide  (endoplasmic reticulum)
   Genes: UGT1A3 or UGT1A4
   Evidence: PMID 17470524, 16258024 Closed in the default model.

163. 2HATVLACGLUCitr
   2-hydroxy-atorvastatin-lactone-glucuronide [endoplasmic reticulum] -> 2-hydroxy-atorvastatin-lactone-glucuronide [cytosol] Closed in the default model.

164. efflux of 2-hydroxy-atorvastatin-lactone-glucuronide into bile
   ATP [cytosol] + H2O [cytosol] + 2-hydroxy-atorvastatin-lactone-glucuronide [cytosol] -> ADP [cytosol] + H+ [cytosol] + Pi [cytosol] + 2-hydroxy-atorvastatin-lactone-glucuronide [extracellular]
   Genes: ABCC2 or ABCB1
   Evidence: PMID 17470524, 16258024 Closed in the default model.

165. oxidation of atorvastatin lactone to 4-hydroxy-atorvastatin-lactone in hepatocytes, EC 1.14.13.-, 1.14.14.1
   H+ + NADPH + O2 + atorvastatin-lactone -> H2O + NADP+ + 4-hydroxy-atorvastatin-lactone / para-hydroxy-atorvastatin lactone  (endoplasmic reticulum)
   Genes: CYP3A5 or CYP3A4
   Evidence: PMID 14531725, 9804052, 12036392, 15998357, 16388406, 18720283 Closed in the default model.

166. 4HATVLACitr
   4-hydroxy-atorvastatin-lactone / para-hydroxy-atorvastatin lactone [endoplasmic reticulum] -> 4-hydroxy-atorvastatin-lactone / para-hydroxy-atorvastatin lactone [cytosol] Closed in the default model.

167. glucuronidation of atorvastatin lactone to atorvastain lactone ether glucuronide (G3) in hepatocytes, EC 2.4.1.17
   UDP-glucuronate + atorvastatin-lactone -> H+ + UDP + atorvastatin-lactone-ether-glucuronide / G3  (endoplasmic reticulum)
   Genes: UGT2B7 or UGT1A1 or UGT1A8 or UGT1A3 or UGT1A4
   Evidence: PMID 17470524 Closed in the default model.

168. spontaneous conversion of atorvastain lactone ether glucuronide (G3) to atorvastatin-lactone in hepatocytes
   H2O + atorvastatin-lactone-ether-glucuronide / G3 -> glucuronate + atorvastatin-lactone  (endoplasmic reticulum)
   Evidence: PMID 17470524 Closed in the default model.

169. glucuronidation of atorvastatin to atorvastatin ether glucuronide (G1) in hepatocytes, EC 2.4.1.17
   2 UDP-glucuronate + atorvastatin-acid -> 2 H+ + 2 UDP + atorvastatin-ether-glucuronide -G1  (endoplasmic reticulum)
   Genes: UGT1A9 or UGT1A3 or UGT1A4
   Evidence: PMID 17470524 Closed in the default model.

170. spontaneous conversion of atorvastatin ether glucuronide (G1) to atorvastatin-acid
   2 H2O + atorvastatin-ether-glucuronide -G1 -> 2 glucuronate + atorvastatin-acid  (endoplasmic reticulum)
   Evidence: PMID 17470524 Closed in the default model.

171. efflux of atorvastatin lactone by P-gp from the enterocytes into lumen, EC 3.6.3.44
   ATP [cytosol] + H2O [cytosol] + atorvastatin-lactone [cytosol] -> ADP [cytosol] + H+ [cytosol] + Pi [cytosol] + atorvastatin-lactone [extracellular]
   Genes: ABCB1
   Evidence: PMID 15616150 Closed in the default model.

172. uptake of atorvastatin-lactone into hepatocytes
   HCO3- [cytosol] + atorvastatin-lactone [extracellular] -> HCO3- [extracellular] + atorvastatin-lactone [cytosol]
   Genes: SLCO1B1 or SLCO2B1 Closed in the default model.

173. ATVLACitr
   atorvastatin-lactone [cytosol] -> atorvastatin-lactone [endoplasmic reticulum] Closed in the default model.

174. passive diffusion of atorvastatin lactone into hepatocytes
   atorvastatin-lactone [extracellular] -> atorvastatin-lactone [cytosol]
   Evidence: PMID 21710988, 14531725 Closed in the default model.

175. exit of rosuvastatin into hepatic vein
   rosuvastatin [cytosol] -> rosuvastatin [extracellular]
   Evidence: PMID 11256847, 14693307 Closed in the default model.

176. RSVitr
   rosuvastatin [cytosol] -> rosuvastatin [endoplasmic reticulum] Closed in the default model.

177. demethylation of rosuvastatin in hepatocytes, EC 1.14.13.-
   H+ + NADPH + O2 + 2 SAH + rosuvastatin -> H2O2 + NADP+ + 2 SAM + N-desmethyl-rosuvastatin  (endoplasmic reticulum)
   Genes: CYP2C9 or CYP2C19
   Evidence: PMID 14693307, 11256847, 22108655 Closed in the default model.

178. glucuronidation of rosuvastatin in hepatocytes
   2 UDP-glucuronate + rosuvastatin -> 2 UDP + rosuvastatin-glucuronide  (endoplasmic reticulum)
   Evidence: PMID 14693307, 11256847, 22108655 Closed in the default model.

179. spontaneous conversion to rosuvastatin-5S-lactone in hepatocytes
   rosuvastatin-glucuronide -> 2 glucuronate + rosuvastatin-5S-lactone  (endoplasmic reticulum)
   Evidence: PMID 14693307, 11256847, 22108655, 11950779, 15801541 Closed in the default model.

180. beta-glucuronidase of rosuvastatin-glucuronide in hepatocytes
   2 H2O + rosuvastatin-glucuronide -> 2 glucuronate + 2 H+ + rosuvastatin  (endoplasmic reticulum)
   Evidence: PMID 14693307, 11256847, 22108655, 11950779, 15801541 Closed in the default model.

181. efflux of thiomethyl-sulphoxide-acetaminophen-glucuronide into hepatic vein
   ATP [cytosol] + H2O [cytosol] + thiomethyl-sulphoxide-acetaminophen-glucuronide [cytosol] -> ADP [cytosol] + H+ [cytosol] + Pi [cytosol] + thiomethyl-sulphoxide-acetaminophen-glucuronide [extracellular]
   Evidence: PMID 1026559, 11215692 Closed in the default model.

182. 3HPVSCOAitm
   3'-S-hydroxy-pravastatin-CoA [mitochondria] -> 3'-S-hydroxy-pravastatin-CoA [cytosol] Closed in the default model.

183. 3HPVSCOAitx
   3'-S-hydroxy-pravastatin-CoA [cytosol] -> 3'-S-hydroxy-pravastatin-CoA [peroxisome] Closed in the default model.

184. beta oxidation of 3-S-hydroxy-pravastatin-CoA to tetranor-CoA in hepatocytes, peroxisomes, EC 1.3.3.6, 4.2.1.17, 1.1.1.35, 2.3.1.16
   2 CoA + 2 H2O + 2 NAD+ + O2 + 3'-S-hydroxy-pravastatin-CoA -> 2 acetyl-CoA + 2 H+ + 2 H2O2 + 2 NADH + 3'-S-hydroxy-pravastatin-tetranor-CoA  (peroxisome)
   Genes: ACAA1 or EHHADH or HSD17B4 or ACOX1
   Evidence: PMID 1680649 Closed in the default model.

185. 3HPVSTETCOAitx
   3'-S-hydroxy-pravastatin-tetranor-CoA [peroxisome] -> 3'-S-hydroxy-pravastatin-tetranor-CoA [cytosol] Closed in the default model.

186. 3ISPVSitr
   3-alpha-iso-pravastatin [endoplasmic reticulum] -> 3-alpha-iso-pravastatin [cytosol] Closed in the default model.

187. efflux of 3-alpha-iso-pravastatin into bile
   ATP [cytosol] + H2O [cytosol] + 3-alpha-iso-pravastatin [cytosol] -> ADP [cytosol] + H+ [cytosol] + Pi [cytosol] + 3-alpha-iso-pravastatin [extracellular]
   Genes: ABCC2 or ABCB11 or ABCG2
   Evidence: PMID 16714062, 17177112 Closed in the default model.

188. uptake of 3-alpha-iso-pravastatin by hepatocytes
   HCO3- [cytosol] + 3-alpha-iso-pravastatin [extracellular] -> HCO3- [extracellular] + 3-alpha-iso-pravastatin [cytosol]
   Genes: SLCO1B1 or SLCO2B1
   Evidence: PMID 17177112 Closed in the default model.

189. 3-alpha-iso-pravastatin exit into portal blood
   3-alpha-iso-pravastatin [cytosol] -> 3-alpha-iso-pravastatin [extracellular]
   Evidence: PMID 11192473 Closed in the default model.

190. 3OHACMPitr
   3-hydroxy-acetaminophen [cytosol] -> 3-hydroxy-acetaminophen [endoplasmic reticulum] Closed in the default model.

191. 5OHFVSGLUitr
   5-hydroxy-fluvastatin-glucuronide [cytosol] -> 5-hydroxy-fluvastatin-glucuronide [endoplasmic reticulum] Closed in the default model.

192. 6CSMVitr
   6'-beta-carboxy-simvastatin-lactone form [cytosol] -> 6'-beta-carboxy-simvastatin-lactone form [endoplasmic reticulum] Closed in the default model.

193. 6HMSMVitr
   6'-beta-hydroxy-methyl-simvastatin-lactone form [cytosol] -> 6'-beta-hydroxy-methyl-simvastatin-lactone form [endoplasmic reticulum] Closed in the default model.

194. 6OHFVSitr
   6-hydroxy-fluvastatin [cytosol] -> 6-hydroxy-fluvastatin [endoplasmic reticulum] Closed in the default model.

195. 6OHFVSGLUitr
   6-hydroxy-fluvastatin-glucuronide [cytosol] -> 6-hydroxy-fluvastatin-glucuronide [endoplasmic reticulum] Closed in the default model.

196. AM1ACCSitr
   AM1Ac (cyclosporine) [cytosol] -> AM1Ac (cyclosporine) [endoplasmic reticulum] Closed in the default model.

197. AM1CGLCitr
   AM1c-glucuronide (cyclosporine) [cytosol] -> AM1c-glucuronide (cyclosporine) [endoplasmic reticulum] Closed in the default model.

198. CARIBUPGLU_Sitr
   S-carboxy ibuprofen glucuronide [cytosol] -> S-carboxy ibuprofen glucuronide [endoplasmic reticulum] Closed in the default model.

199. CRVSM31itr
   cerivastatin-M31 [cytosol] -> cerivastatin-M31 [endoplasmic reticulum] Closed in the default model.

200. DEOXFVSitx
   deoxy-fluvastatin-dinor [cytosol] -> deoxy-fluvastatin-dinor [peroxisome] Closed in the default model.

201. DESFVSitr
   N-desisopropyl-fluvastatin [cytosol] -> N-desisopropyl-fluvastatin [endoplasmic reticulum] Closed in the default model.

202. EPOXTACitr
   31-O-Desmethyl,19-Hydroxy,37, 39-Epoxy-tacrolimus [cytosol] -> 31-O-Desmethyl,19-Hydroxy,37, 39-Epoxy-tacrolimus [endoplasmic reticulum] Closed in the default model.

203. FVSTETitr
   des-isopropyl-dihydro-fluvastatin-tetranor [cytosol] -> des-isopropyl-dihydro-fluvastatin-tetranor [endoplasmic reticulum] Closed in the default model.

204. glucuronidation of des-isopropyl-dihydro-fluvastatin-tetranor
   UDP-glucuronate + des-isopropyl-dihydro-fluvastatin-tetranor -> H+ + UDP + des-isopropyl-dihydro-fluvastatin-tetranor-glucuronide  (endoplasmic reticulum)
   Evidence: PMID 8104114 Closed in the default model.

205. FVSTETGLUitr
   des-isopropyl-dihydro-fluvastatin-tetranor-glucuronide [cytosol] -> des-isopropyl-dihydro-fluvastatin-tetranor-glucuronide [endoplasmic reticulum] Closed in the default model.

206. GLC3MEACPitr
   glucuronide-conjugate of 3-methoxy-acetaminophen [cytosol] -> glucuronide-conjugate of 3-methoxy-acetaminophen [endoplasmic reticulum] Closed in the default model.

207. GTACMPitr
   glucuronide-thiomethyl-acetaminophen conjugate [cytosol] -> glucuronide-thiomethyl-acetaminophen conjugate [endoplasmic reticulum] Closed in the default model.

208. LSTN1GLUCitr
   Losartan-N1-glucuronide [cytosol] -> Losartan-N1-glucuronide [endoplasmic reticulum] Closed in the default model.

209. LSTNM1itr
   Losartan-M1 [cytosol] -> Losartan-M1 [endoplasmic reticulum] Closed in the default model.

210. LSTNM2itr
   Losartan-M2 [cytosol] -> Losartan-M2 [endoplasmic reticulum] Closed in the default model.

211. LSTNM4itr
   Losartan-M4 (glucuronide derivative) [cytosol] -> Losartan-M4 (glucuronide derivative) [endoplasmic reticulum] Closed in the default model.

212. LSTNM5itr
   Losartan-M5 [cytosol] -> Losartan-M5 [endoplasmic reticulum] Closed in the default model.

213. NDERSVitr
   N-desmethyl-rosuvastatin [cytosol] -> N-desmethyl-rosuvastatin [endoplasmic reticulum] Closed in the default model.

214. PTVSTM3itr
   pitavastatin-M3 [cytosol] -> pitavastatin-M3 [endoplasmic reticulum] Closed in the default model.

215. RSVLACitr
   rosuvastatin-5S-lactone [cytosol] -> rosuvastatin-5S-lactone [endoplasmic reticulum] Closed in the default model.

216. TMDM3itr
   Torasemide-M3 [cytosol] -> Torasemide-M3 [endoplasmic reticulum] Closed in the default model.

217. TMDM5itr
   Torasemide-M5 [cytosol] -> Torasemide-M5 [endoplasmic reticulum] Closed in the default model.

218. TSACMGLUCitr
   thiomethyl-sulphoxide-acetaminophen-glucuronide [cytosol] -> thiomethyl-sulphoxide-acetaminophen-glucuronide [endoplasmic reticulum] Closed in the default model.

219. H2O2itr
   H2O2 [endoplasmic reticulum] -> H2O2 [cytosol] Closed in the default model.

220. UDPRIBc
   H2O + NAD+ + UDP-glucuronate -> CO2 + NADH + udp-ribose  (cytosol) Closed in the default model.

221. PAPSitr
   PAPS [endoplasmic reticulum] -> PAPS [cytosol] Closed in the default model.

222. sulphation of acetaminophen in hepatocytes, EC 2.8.2.1
   PAPS + acetaminophen/paracetamol -> H+ + PAP + sulphate-conjugate-acetaminophen  (cytosol)
   Genes: SULT1A1
   Evidence: PMID 2088871, 11535246, 9194521, 11215692 Closed in the default model.

223. efflux of acetaminophen-sulphate into hepatic vein
   ATP [cytosol] + H2O [cytosol] + sulphate-conjugate-acetaminophen [cytosol] -> ADP [cytosol] + H+ [cytosol] + Pi [cytosol] + sulphate-conjugate-acetaminophen [extracellular]
   Genes: ABCC3 or ABCC4
   Evidence: PMID 17640958 Closed in the default model.

224. conjugation of cyclosporine with sulphate for excretion in hepatocytes
   PAPS + cyclosporine -> H+ + PAP + cyclosporine-sulphate  (cytosol)
   Evidence: PMID 8361996 Closed in the default model.

225. efflux of cyclosporine-sulphate into bile
   ATP [cytosol] + H2O [cytosol] + cyclosporine-sulphate [cytosol] -> ADP [cytosol] + H+ [cytosol] + Pi [cytosol] + cyclosporine-sulphate [extracellular]
   Evidence: PMID 8361996, 8595701, 3276417, 1788988 Closed in the default model.

226. efflux of cyclosporine-sulphate into hepatic vein
   cyclosporine-sulphate [cytosol] -> cyclosporine-sulphate [extracellular]
   Evidence: PMID 8361996, 8595701, 3276417, 1788988 Closed in the default model.

227. sulphation of thiomethyl-acetaminophen conjugate in hepatocytes
   PAPS + thiomethyl-conjugate-acetaminophen -> H+ + PAP + sulphate-conjugate of thiomethyl-acetaminophen  (cytosol)
   Evidence: PMID 1026559 Closed in the default model.

228. efflux of sulphate-thiomethyl-acetaminophen conjugate into hepatic vein
   ATP [cytosol] + H2O [cytosol] + sulphate-conjugate of thiomethyl-acetaminophen [cytosol] -> ADP [cytosol] + H+ [cytosol] + Pi [cytosol] + sulphate-conjugate of thiomethyl-acetaminophen [extracellular]
   Evidence: PMID 1026559, 11215692 Closed in the default model.

229. sulphation of thiomethyl-sulphoxide-conjugate of acetaminophen in hepatocytes
   PAPS + thiomethyl-sulphoxide-conjugate-acetaminophen -> H+ + PAP + thiomethyl-sulphoxide-acetaminophen-sulphate  (cytosol)
   Evidence: PMID 1026559 Closed in the default model.

230. efflux of thiomethyl-sulphoxide-acetaminophen-sulphate into hepatic vein
   ATP [cytosol] + H2O [cytosol] + thiomethyl-sulphoxide-acetaminophen-sulphate [cytosol] -> ADP [cytosol] + H+ [cytosol] + Pi [cytosol] + thiomethyl-sulphoxide-acetaminophen-sulphate [extracellular]
   Evidence: PMID 1026559, 11215692 Closed in the default model.

231. oxidation of tacrolimus in hepatocytes, EC 1.14.13.-, 1.14.14.1
   H+ + NADPH + O2 + Tacrolimus -> H2O + NADP+ + 12-HT or M-VI, 12-hydroxy tacrolimus  (endoplasmic reticulum)
   Genes: CYP3A5 or CYP3A4
   Evidence: PMID 16501005, 12190331, 7536652, 1382896, 17965516 Closed in the default model.

232. 12HTACRitr
   12-HT or M-VI, 12-hydroxy tacrolimus [endoplasmic reticulum] -> 12-HT or M-VI, 12-hydroxy tacrolimus [cytosol] Closed in the default model.

233. efflux of 12-hydroxy tacrolimus into intestinal lumen by ABC transporter
   ATP [cytosol] + H2O [cytosol] + 12-HT or M-VI, 12-hydroxy tacrolimus [cytosol] -> ADP [cytosol] + H+ [cytosol] + Pi [cytosol] + 12-HT or M-VI, 12-hydroxy tacrolimus [extracellular]
   Evidence: PMID 12190331 Closed in the default model.

234. exit of 12-hydroxy tacrolimus into portal blood
   12-HT or M-VI, 12-hydroxy tacrolimus [cytosol] -> 12-HT or M-VI, 12-hydroxy tacrolimus [extracellular]
   Evidence: PMID 12676880, 8732283, 12676880 Closed in the default model.

235. demethylation of 13-O-desmethyl-tacrolimus to 13,31-O-Didesmethyl-tacrolimus in hepatocytes
   H+ + SAH + 13-O-desmethyl tacrolimus, 13-DMT or M-I -> SAM + 13,31-O-Didesmethyl-tacrolimus  (endoplasmic reticulum)
   Evidence: PMID 12190331, 7536652, 17965516 Closed in the default model.

236. 13HTACRitr
   13,31-O-Didesmethyl-tacrolimus [endoplasmic reticulum] -> 13,31-O-Didesmethyl-tacrolimus [cytosol] Closed in the default model.

237. efflux of 13,31-O-Didesmethyl-tacrolimus into bile
   ATP [cytosol] + H2O [cytosol] + 13,31-O-Didesmethyl-tacrolimus [cytosol] -> ADP [cytosol] + H+ [cytosol] + Pi [cytosol] + 13,31-O-Didesmethyl-tacrolimus [extracellular]
   Evidence: PMID 10348790, 17965516, 12190331, 7534100 Closed in the default model.

238. exit of 13,31-O-Didesmethyl-tacrolimus into hepatic vein
   13,31-O-Didesmethyl-tacrolimus [cytosol] -> 13,31-O-Didesmethyl-tacrolimus [extracellular]
   Evidence: PMID 10348790, 17965516, 12190331, 7534100 Closed in the default model.

239. demethylation of 31-O-desmethyl-tacrolimus to 13,31-O-Didesmethyl-tacrolimus in hepatocytes
   H+ + SAH + 31-DMT or M-II, 31-O-desmethyl tacrolimus -> SAM + 13,31-O-Didesmethyl-tacrolimus  (endoplasmic reticulum)
   Evidence: PMID 12190331, 7536652, 17965516 Closed in the default model.

240. demthylation of tacrolimus to 13-O-desmethyl tacrolimus in hepatocytes
   H+ + SAH + Tacrolimus -> SAM + 13-O-desmethyl tacrolimus, 13-DMT or M-I  (endoplasmic reticulum)
   Evidence: PMID 16501005, 12190331, 7536652, 1382896 Closed in the default model.

241. demthylation of 13-O-desmethyl tacrolimus to 13,15-O-didesmethyl tacrolimus in hepatocytes
   H+ + SAH + 13-O-desmethyl tacrolimus, 13-DMT or M-I -> SAM + 13,15-O-didesmethyl tacrolimus  (endoplasmic reticulum)
   Evidence: PMID 16501005, 12190331, 7536652, 1382896 Closed in the default model.

242. 1513TACRitr
   13,15-O-didesmethyl tacrolimus [endoplasmic reticulum] -> 13,15-O-didesmethyl tacrolimus [cytosol] Closed in the default model.

243. efflux of 13,15-O-didesmethyl tacrolimus into intestinal lumen by ABC transporter
   ATP [cytosol] + H2O [cytosol] + 13,15-O-didesmethyl tacrolimus [cytosol] -> ADP [cytosol] + H+ [cytosol] + Pi [cytosol] + 13,15-O-didesmethyl tacrolimus [extracellular]
   Evidence: PMID 12190331 Closed in the default model.

244. exit of 13,15-O-didesmethyl tacrolimus into portal blood
   13,15-O-didesmethyl tacrolimus [cytosol] -> 13,15-O-didesmethyl tacrolimus [extracellular]
   Evidence: PMID 12676880, 8732283, 12676880 Closed in the default model.

245. 13DMTitr
   13-O-desmethyl tacrolimus, 13-DMT or M-I [endoplasmic reticulum] -> 13-O-desmethyl tacrolimus, 13-DMT or M-I [cytosol] Closed in the default model.

246. efflux of 13-O-desmethyl tacrolimus into intestinal lumen by ABC transporter
   ATP [cytosol] + H2O [cytosol] + 13-O-desmethyl tacrolimus, 13-DMT or M-I [cytosol] -> ADP [cytosol] + H+ [cytosol] + Pi [cytosol] + 13-O-desmethyl tacrolimus, 13-DMT or M-I [extracellular]
   Evidence: PMID 12190331 Closed in the default model.

247. exit of 13-O-desmethyl tacrolimus into portal blood
   13-O-desmethyl tacrolimus, 13-DMT or M-I [cytosol] -> 13-O-desmethyl tacrolimus, 13-DMT or M-I [extracellular]
   Evidence: PMID 12676880, 8732283, 12676880 Closed in the default model.

248. oxidation of 4-OH-midazolam to 1,4-Dihydroxy-midazolam in hepatocytes, EC 1.14.13.-, 1.14.14.1
   H+ + NADPH + O2 + 4-OH-midazolam -> H2O + NADP+ + 1,4-Dihydroxy-midazolam  (endoplasmic reticulum)
   Genes: CYP3A5 or CYP3A4
   Evidence: PMID 8689807, 3196361, 8185679, 18256203, 17635335 Closed in the default model.

249. 14HMDZitr
   1,4-Dihydroxy-midazolam [endoplasmic reticulum] -> 1,4-Dihydroxy-midazolam [cytosol] Closed in the default model.

250. efflux of 1,4-Dihydroxy-midazolam into hepatic vein
   1,4-Dihydroxy-midazolam [cytosol] -> 1,4-Dihydroxy-midazolam [extracellular]
   Evidence: PMID 18256203, 7199324 Closed in the default model.

251. oxidation of 1-OH-midazolam to 1,4-Dihydroxy-midazolam in hepatocytes, EC 1.14.13.-, 1.14.14.1
   H+ + NADPH + O2 + 1'-OH-midazolam -> H2O + NADP+ + 1,4-Dihydroxy-midazolam  (endoplasmic reticulum)
   Genes: CYP3A5 or CYP3A4
   Evidence: PMID 8689807, 3196361, 8185679, 18256203, 17635335 Closed in the default model.

252. demthylation of 15-O-desmethyl tacrolimus to 13,15-O-didesmethyl tacrolimus in hepatocytes
   H+ + SAH + 15-DMT or M-III, 15-O-desmethyl tacrolimus -> SAM + 13,15-O-didesmethyl tacrolimus  (endoplasmic reticulum)
   Evidence: PMID 12190331, 7536652, 17965516 Closed in the default model.

253. demethylation of 15-O-desmethyl tacrolimus to 15, 31-O-Didesmethyl-tacrolimus in hepatocytes
   H+ + SAH + 15-DMT or M-III, 15-O-desmethyl tacrolimus -> SAM + 15,31-O-Didesmethyl-tacrolimus  (endoplasmic reticulum)
   Evidence: PMID 12190331, 7536652, 17965516 Closed in the default model.

254. 1531TACRitr
   15,31-O-Didesmethyl-tacrolimus [endoplasmic reticulum] -> 15,31-O-Didesmethyl-tacrolimus [cytosol] Closed in the default model.

255. efflux of 15, 31-O-Didesmethyl-tacrolimus into bile
   ATP [cytosol] + H2O [cytosol] + 15,31-O-Didesmethyl-tacrolimus [cytosol] -> ADP [cytosol] + H+ [cytosol] + Pi [cytosol] + 15,31-O-Didesmethyl-tacrolimus [extracellular]
   Evidence: PMID 10348790, 17965516, 12190331, 7534100 Closed in the default model.

256. exit of 15, 31-O-Didesmethyl-tacrolimus into hepatic vein
   15,31-O-Didesmethyl-tacrolimus [cytosol] -> 15,31-O-Didesmethyl-tacrolimus [extracellular]
   Evidence: PMID 10348790, 17965516, 12190331, 7534100 Closed in the default model.

257. demethylation of 31-O-desmethyl tacrolimus to 15, 31-O-Didesmethyl-tacrolimus in hepatocytes
   H+ + SAH + 31-DMT or M-II, 31-O-desmethyl tacrolimus -> SAM + 15,31-O-Didesmethyl-tacrolimus  (endoplasmic reticulum)
   Evidence: PMID 12190331, 7536652, 17965516 Closed in the default model.

258. demethylation of tacrolimus to 15-O-desmethyl tacrolimus in hepatocytes
   H+ + SAH + Tacrolimus -> SAM + 15-DMT or M-III, 15-O-desmethyl tacrolimus  (endoplasmic reticulum)
   Evidence: PMID 16501005, 12190331, 7536652, 1382896 Closed in the default model.

259. 15DMTitr
   15-DMT or M-III, 15-O-desmethyl tacrolimus [endoplasmic reticulum] -> 15-DMT or M-III, 15-O-desmethyl tacrolimus [cytosol] Closed in the default model.

260. efflux of 15-O-desmethyl tacrolimus into intestinal lumen by ABC transporter
   ATP [cytosol] + H2O [cytosol] + 15-DMT or M-III, 15-O-desmethyl tacrolimus [cytosol] -> ADP [cytosol] + H+ [cytosol] + Pi [cytosol] + 15-DMT or M-III, 15-O-desmethyl tacrolimus [extracellular]
   Evidence: PMID 12190331 Closed in the default model.

261. exit of 15-O-desmethyl tacrolimus into portal blood
   15-DMT or M-III, 15-O-desmethyl tacrolimus [cytosol] -> 15-DMT or M-III, 15-O-desmethyl tacrolimus [extracellular]
   Evidence: PMID 12676880, 8732283, 12676880 Closed in the default model.

262. glucuronidation of 1-OH-midazolam in enterocytes
   UDP-glucuronate + 1'-OH-midazolam -> H+ + UDP + 1'-OH-midazolam-glucuronide  (endoplasmic reticulum)
   Genes: UGT2B4 or UGT2B7 or UGT1A4
   Evidence: PMID 17998299 Closed in the default model.

263. 1HMDGLUCitr
   1'-OH-midazolam-glucuronide [endoplasmic reticulum] -> 1'-OH-midazolam-glucuronide [cytosol] Closed in the default model.

264. oxidation of midazolam to 1-OH-midazolam in hepatocytes, EC 1.14.13.-, 1.14.14.1
   H+ + NADPH + O2 + Midazolam -> H2O + NADP+ + 1'-OH-midazolam  (endoplasmic reticulum)
   Genes: CYP3A5 or CYP3A4
   Evidence: PMID 8689807, 3196361, 8185679, 18256203, 17635335 Closed in the default model.

265. 1OHMDZitr
   1'-OH-midazolam [endoplasmic reticulum] -> 1'-OH-midazolam [cytosol] Closed in the default model.

266. efflux of 1-OH-midazolam into portal blood
   1'-OH-midazolam [cytosol] -> 1'-OH-midazolam [extracellular]
   Evidence: PMID 17498391 Closed in the default model.

267. demethylation of tacrolimus to 31-O-desmethyl tacrolimus in hepatocytes
   H+ + SAH + Tacrolimus -> SAM + 31-DMT or M-II, 31-O-desmethyl tacrolimus  (endoplasmic reticulum)
   Evidence: PMID 16501005, 12190331, 7536652, 1382896 Closed in the default model.

268. 31DMTitr
   31-DMT or M-II, 31-O-desmethyl tacrolimus [endoplasmic reticulum] -> 31-DMT or M-II, 31-O-desmethyl tacrolimus [cytosol] Closed in the default model.

269. efflux of 31-O-desmethyl tacrolimus into intestinal lumen by ABC transporter
   ATP [cytosol] + H2O [cytosol] + 31-DMT or M-II, 31-O-desmethyl tacrolimus [cytosol] -> ADP [cytosol] + H+ [cytosol] + Pi [cytosol] + 31-DMT or M-II, 31-O-desmethyl tacrolimus [extracellular]
   Evidence: PMID 12190331 Closed in the default model.

270. exit of 31-O-desmethyl tacrolimus into portal blood
   31-DMT or M-II, 31-O-desmethyl tacrolimus [cytosol] -> 31-DMT or M-II, 31-O-desmethyl tacrolimus [extracellular]
   Evidence: PMID 12676880, 8732283, 12676880 Closed in the default model.

271. conversion of pravastatin to 3-alpha-5-beta-dihydroxy pravastatin in entercoytes, EC 1.14.13.-
   H+ + 2 NADPH + 2 O2 + pravastatin -> 2 H2O + 2 NADP+ + 3'-alpha,5'beta-dihydroxy-pravastatin / 3'-alpha5'beta6'beta-trihydroxy pravastatin  (endoplasmic reticulum)
   Genes: CYP3A4
   Evidence: PMID 9929499, 1680649, 9804052, 11192473 Closed in the default model.

272. 35DHPVSitr
   3'-alpha,5'beta-dihydroxy-pravastatin / 3'-alpha5'beta6'beta-trihydroxy pravastatin [endoplasmic reticulum] -> 3'-alpha,5'beta-dihydroxy-pravastatin / 3'-alpha5'beta6'beta-trihydroxy pravastatin [cytosol] Closed in the default model.

273. 3-alpha-5-beta-dihydroxy pravastatin exit into portal blood
   3'-alpha,5'beta-dihydroxy-pravastatin / 3'-alpha5'beta6'beta-trihydroxy pravastatin [cytosol] -> 3'-alpha,5'beta-dihydroxy-pravastatin / 3'-alpha5'beta6'beta-trihydroxy pravastatin [extracellular]
   Evidence: PMID 11192473 Closed in the default model.

274. uptake of 3-alpha-5-beta-dihydroxy pravastatin by hepatocytes
   HCO3- [cytosol] + 3'-alpha,5'beta-dihydroxy-pravastatin / 3'-alpha5'beta6'beta-trihydroxy pravastatin [extracellular] -> HCO3- [extracellular] + 3'-alpha,5'beta-dihydroxy-pravastatin / 3'-alpha5'beta6'beta-trihydroxy pravastatin [cytosol]
   Genes: SLCO1B1 or SLCO2B1
   Evidence: PMID 17177112 Closed in the default model.

275. formation of 3,5-dihydrodoil simvastatin, EC 1.14.13.-, 1.14.14.1
   H+ + NADPH + O2 + simvastatin lactone form -> NADP+ + 3',5'-dihydrodiol-simvastatin-lactone form  (endoplasmic reticulum)
   Genes: CYP2D6 or CYP3A5 or CYP2C8 or CYP3A4
   Evidence: PMID 9321523 Closed in the default model.

276. 35DSMVitr
   3',5'-dihydrodiol-simvastatin-lactone form [endoplasmic reticulum] -> 3',5'-dihydrodiol-simvastatin-lactone form [cytosol] Closed in the default model.

277. efflux of 3,5-dihydrodiol-simvastatin-lactone form into bile
   ATP [cytosol] + H2O [cytosol] + 3',5'-dihydrodiol-simvastatin-lactone form [cytosol] -> ADP [cytosol] + H+ [cytosol] + Pi [cytosol] + 3',5'-dihydrodiol-simvastatin-lactone form [extracellular] Closed in the default model.

278. conversion of 3-hydroxy-lovastatin lactone to acid form, EC 3.1.1.2
   H2O + 3''-hydroxy-lovastatin lactone form -> H+ + 3''-hydroxy-lovastatin acid form  (cytosol)
   Genes: PON3
   Evidence: PMID 1929403 Closed in the default model.

279. release of 3-hydroxy-lovastatin acid form into bile
   ATP [cytosol] + H2O [cytosol] + 3''-hydroxy-lovastatin acid form [cytosol] -> ADP [cytosol] + H+ [cytosol] + Pi [cytosol] + 3''-hydroxy-lovastatin acid form [extracellular]
   Evidence: PMID 1929403 Closed in the default model.

Subsystem: Drug metabolism